Nucleotide interconversion in Streptococcus mutans A9
Subsystem of AGORA2 Streptococcus mutans A9, a genome-scale metabolic model of Streptococcus mutans A9, version 2.01. It holds 48 reactions and 42 genes.

1. Adenylate Kinase, EC 2.7.4.3
   AMP + ATP ⇌ 2 ADP  (cytosol)
   Genes: I6L88_RS07980 [WP_002262319.1] or SMU54_RS07225

2. Adenylate Cyclase, EC 4.6.1.1
   ATP → 3,5-cyclic AMP(1-) + Diphosphate  (cytosol)
   Genes: SMU54_RS06945 or SMU54_RS06945

3. ADPribose Diphosphatase, EC 3.6.1.13
   ADPribose + H2O → AMP + 2 H+ + alpha-D-Ribose 5-phosphate  (cytosol)
   Genes: SMU54_RS00340 or WP_002263556.1 or SMU54_RS08450

4. Adenylosuccinate Synthase, EC 6.3.4.4
   L-aspartate + GTP + IMP → N6-(1,2-Dicarboxyethyl)-AMP + GDP + 2 H+ + phosphate  (cytosol)
   Genes: I6L88_RS07650 [WP_002267835.1] or SMU54_RS03680

5. 3, 5-Bisphosphate Nucleotidase, EC 3.1.3.7, 3.1.3.97
   H2O + adenosine 3,5-bismonophosphate(4-) → AMP + phosphate  (cytosol)

6. ATPcytidine 5-Phosphotransferase, EC 2.7.1.213, 2.7.1.48
   ATP + Cytidine → ADP + CMP + H+  (cytosol)
   Genes: SMU54_RS01075 or WP_002262709.1

7. cytidine kinase (GTP), EC 2.7.1.213, 2.7.1.48
   Cytidine + GTP → CMP + GDP + H+  (cytosol)
   Genes: SMU54_RS01075 or WP_002262709.1

8. ITPcytidine 5-phosphotransferase, EC 2.7.4.14
   Cytidine + ITP(3-) → CMP + H+ + IDP(3-)  (cytosol)
   Genes: SMU54_RS03035 or WP_002266688.1

9. Cytidylate Kinase (CMP), EC 2.7.4.14, 2.7.4.25
   ATP + CMP ⇌ ADP + CDP  (cytosol)
   Genes: SMU54_RS03035 or WP_002266688.1

10. Ribonucleoside-Diphosphate Reductase (CDP), EC 1.17.4.1
   CDP + Reduced thioredoxin → dCDP + H2O + Oxidized thioredoxin  (cytosol)
   Genes: SMU54_RS05175 and SMU54_RS05180 and SMU54_RS06660

11. Cytidylate Kinase (dCMP), EC 2.7.4.13, 2.7.4.14, 2.7.4.25
   ATP + dCMP ⇌ ADP + dCDP  (cytosol)
   Genes: SMU54_RS03035 or WP_002266688.1

12. Deoxyguanylate Kinase (dGMP:ATP), EC 2.7.4.12, 2.7.4.13, 2.7.4.8
   ATP + dGMP ⇌ ADP + dGDP  (cytosol)
   Genes: (gmk [WP_002263045.1] or SMU54_RS03970) or (SMU54_RS03970 or gmk [WP_002263045.1])

13. Deoxyuridine Kinase (ATP:Deoxyuridine), EC 2.7.1.145, 2.7.1.21
   ATP + Deoxyuridine → ADP + dUMP + H+  (cytosol)
   Genes: SMU54_RS07125 or I6L88_RS03990 [WP_002264272.1]

14. Thymidylate Synthase, EC 2.1.1.45
   dUMP + 5,10-Methylenetetrahydrofolate → 7,8-Dihydrofolate + dTMP  (cytosol)

15. DTMP Kinase, EC 2.7.4.12, 2.7.4.13, 2.7.4.9
   ATP + dTMP → ADP + dTDP  (cytosol)
   Genes: SMU54_RS06520 or WP_002268062.1

16. Nucleoside-Diphosphate Kinase (ATP:dTDP), EC 2.7.4.6
   ATP + dTDP ⇌ ADP + dTTP  (cytosol)

17. ATP:dUMP Phosphotransferase, EC 3.2.1.18
   ATP + dUMP ⇌ ADP + dUDP  (cytosol)
   Genes: (SMU54_RS03970 or gmk [WP_002263045.1]) or WP_002268062.1

18. Deoxyuridine Phosphorylase, EC 2.4.2.1, 2.4.2.2, 2.4.2.3, 2.4.2.4
   Deoxyuridine + phosphate ⇌ 2-Deoxy-D-ribose 1-phosphate + uracil  (cytosol)
   Genes: (SMU54_RS00580 or SMU54_RS00590) or (SMU54_RS05710 or WP_002280629.1) or (WP_002280690.1 or deoD [WP_002263215.1] or WP_002265569.1)

19. Guanylate Kinase (GMP:ATP), EC 2.7.4.8
   ATP + GMP ⇌ ADP + GDP  (cytosol)
   Genes: (gmk [WP_002263045.1] or SMU54_RS03970) or (SMU54_RS03970 or gmk [WP_002263045.1])

20. IMP Dehydrogenase, EC 1.1.1.205
   H2O + IMP + NAD+ → H+ + NADH + Xanthosine 5-phosphate  (cytosol)
   Genes: SMU54_RS04370 or WP_002262457.1

21. 5-Nucleotidase (XMP), EC 3.1.3.5
   H2O + Xanthosine 5-phosphate → phosphate + xanthosine  (cytosol)
   Genes: SMU54_RS01670

22. Purine-Nucleoside Phosphorylase (Xanthosine), EC 2.4.2.-, 2.4.2.1
   phosphate + xanthosine ⇌ alpha-D-Ribose 1-phosphate + Xanthine  (cytosol)
   Genes: (SMU54_RS00580 or SMU54_RS00590) or (WP_002280690.1 or WP_002265569.1 or deoD [WP_002263215.1])

23. Purine-Nucleoside Phosphorylase (Adenosine), EC 2.4.2.1
   Adenosine + phosphate ⇌ Adenine + alpha-D-Ribose 1-phosphate  (cytosol)
   Genes: (SMU54_RS00580 or SMU54_RS00590) or (WP_002280690.1 or deoD [WP_002263215.1] or WP_002265569.1)

24. Guanosine Aminohydrolase, EC 3.5.4.15
   Guanosine + H2O + H+ ⇌ Ammonium + xanthosine  (cytosol)
   Genes: SMU54_RS02355 or WP_002280810.1

25. Nucleoside-Diphosphate Kinase (ATP:GDP), EC 2.7.4.6
   ATP + GDP ⇌ ADP + GTP  (cytosol)

26. Nucleoside-Diphosphate Kinase (ATP:UDP), EC 2.7.4.6
   ATP + UDP ⇌ ADP + UTP  (cytosol)

27. CTP Synthase (NH3), EC 6.3.4.2
   ATP + Ammonium + UTP → ADP + CTP + 2 H+ + phosphate  (cytosol)
   Genes: SMU54_RS05210 or (SMU54_RS02240 or WP_002264885.1)

28. ribonucleoside-triphosphate reductase (CTP), EC 1.17.4.2
   CTP + Reduced thioredoxin → dCTP + H2O + Oxidized thioredoxin  (cytosol)
   Genes: SMU54_RS07550

29. UTPcytidine 5-phosphotransferase, EC 2.7.1.48
   Cytidine + UTP → CMP + H+ + UDP  (cytosol)
   Genes: SMU54_RS01075 or WP_002262709.1

30. ribonucleoside-triphosphate reductase (UTP), EC 1.17.4.2
   Reduced thioredoxin + UTP → dUTP + H2O + Oxidized thioredoxin  (cytosol)
   Genes: SMU54_RS07550

31. ATP:nucleoside-phosphate phosphotransferase
   ATP + Nucleoside phosphate ⇌ ADP + Nucleoside diphosphate  (cytosol)
   Genes: SMU54_RS03970 or gmk [WP_002263045.1]

32. 5-Nucleotidase (dAMP), EC 3.1.3.5, 3.1.3.89
   dAMP(2-) + H2O → 2-deoxyadenosine + phosphate  (cytosol)
   Genes: SMU54_RS01670

33. Deoxyadenosine Deaminase, EC 3.5.4.4
   2-deoxyadenosine + H2O + H+ → Deoxyinosine + Ammonium  (cytosol)
   Genes: SMU54_RS02500 or WP_002265184.1

34. 5-Nucleotidase (AMP), EC 3.1.3.5
   AMP + H2O → Adenosine + phosphate  (cytosol)
   Genes: SMU54_RS01670

35. Adenosine Kinase, EC 2.7.1.20, 2.7.1.74
   Adenosine + ATP → ADP + AMP + H+  (cytosol)
   Genes: WP_002310474.1 or SMU54_RS08015

36. 5-Nucleotidase (dGMP), EC 3.1.3.5, 3.1.3.89
   dGMP + H2O → Deoxyguanosine + phosphate  (cytosol)
   Genes: SMU54_RS01670

37. 5-Nucleotidase (GMP), EC 3.1.3.5
   GMP + H2O → Guanosine + phosphate  (cytosol)
   Genes: SMU54_RS01670

38. Ribonucleoside-Diphosphate Reductase (ADP), EC 1.17.4.1
   ADP + Reduced thioredoxin → dADP + H2O + Oxidized thioredoxin  (cytosol)
   Genes: SMU54_RS05180 and SMU54_RS06660 and SMU54_RS05175

39. guanylate kinase (GMPdATP), EC 2.7.4.8
   dATP + GMP ⇌ dADP + GDP  (cytosol)
   Genes: SMU54_RS03970 or gmk [WP_002263045.1]

40. ATP:AMP Phosphotransferase Ec:2.7.4.11
   ATP + dAMP(2-) ⇌ ADP + dADP  (cytosol)
   Genes: I6L88_RS07980 [WP_002262319.1] or SMU54_RS07225

41. Ribonucleoside-Diphosphate Reductase (GDP), EC 1.17.4.1
   GDP + Reduced thioredoxin → dGDP + H2O + Oxidized thioredoxin  (cytosol)
   Genes: SMU54_RS06660 and SMU54_RS05180 and SMU54_RS05175

42. Ribonucleoside-Diphosphate Reductase (UDP), EC 1.17.4.1
   Reduced thioredoxin + UDP → dUDP + H2O + Oxidized thioredoxin  (cytosol)
   Genes: SMU54_RS05175 and SMU54_RS06660 and SMU54_RS05180

43. ribonucleoside-triphosphate reductase (ATP), EC 1.17.4.2
   ATP + Reduced thioredoxin → dATP + H2O + Oxidized thioredoxin  (cytosol)
   Genes: SMU54_RS07550

44. ribonucleoside-triphosphate reductase (GTP), EC 1.17.4.2
   GTP + Reduced thioredoxin → dGTP + H2O + Oxidized thioredoxin  (cytosol)
   Genes: SMU54_RS07550

45. Nucleoside triphosphate tripolyhydrolase, EC 3.1.5.1
   dGTP + H2O → Deoxyguanosine + triphosphate(5-)  (cytosol)
   Genes: SMU54_RS02935

46. adenylate kinase (Inorganic triphosphate), EC 2.7.4.3
   AMP + triphosphate(5-) ⇌ ADP + Diphosphate  (cytosol)
   Genes: I6L88_RS07980 [WP_002262319.1] or SMU54_RS07225

47. Thymidine Kinase (ATP:Thymidine), EC 2.7.1.145, 2.7.1.21
   ATP + Thymidine → ADP + dTMP + H+  (cytosol)
   Genes: SMU54_RS07125 or I6L88_RS03990 [WP_002264272.1]

48. UMP Kinase, EC 2.7.4.14, 2.7.4.22, 2.7.4.4
   ATP + UMP ⇌ ADP + UDP  (cytosol)
   Genes: (I6L88_RS07980 [WP_002262319.1] or SMU54_RS07225) or (gmk [WP_002263045.1] or SMU54_RS03970)

Genes: I6L88_RS07980, SMU54_RS07225, SMU54_RS06945, WP_002310474.1, SMU54_RS08015, SMU54_RS00340, WP_002263556.1, SMU54_RS08450, I6L88_RS07650, SMU54_RS03680, SMU54_RS05210, SMU54_RS02240, WP_002264885.1, SMU54_RS01075, WP_002262709.1, SMU54_RS03035, WP_002266688.1, SMU54_RS02500, WP_002265184.1, gmk, SMU54_RS03970, SMU54_RS06520, WP_002268062.1, SMU54_RS07125, I6L88_RS03990, SMU54_RS00580, SMU54_RS00590, SMU54_RS05710, WP_002280629.1, WP_002280690.1, deoD, WP_002265569.1, SMU54_RS04370, WP_002262457.1, SMU54_RS01670, SMU54_RS02935, SMU54_RS05180, SMU54_RS06660, SMU54_RS05175, SMU54_RS07550, SMU54_RS02355, WP_002280810.1